Cardiolipin Biosynthesis CL(i-13:0/i-22:0/a-15:0/i-13:0) (SMP0060220, PW061169)

Organism: Homo sapiens
Category: Disease

Steps:
1. NADH + Dihydroxyacetone phosphate + Hydrogen Ion => NAD + Glycerol 3-phosphate; catalysed by Glycerol-3-phosphate dehydrogenase [NAD(+)], cytoplasmic (GPD1)
2. Isotridecanoyl-CoA + Glycerol 3-phosphate => Coenzyme A + LPA(i-13:0/0:0); catalysed by Glycerol-3-phosphate acyltransferase 1, mitochondrial (GPAM)
3. LPA(i-13:0/0:0) + Isodocosanoyl-CoA => Coenzyme A + PA(i-13:0/i-22:0); catalysed by 1-acyl-sn-glycerol-3-phosphate acyltransferase epsilon (AGPAT5)
4. Cytidine triphosphate + PA(i-13:0/i-22:0) => CDP-DG(i-13:0/i-22:0) + Pyrophosphate; catalysed by Phosphatidate cytidylyltransferase 2 (CDS2); EC 2.7.7.41
5. CDP-DG(i-13:0/i-22:0) + Glycerol 3-phosphate => Cytidine monophosphate + PGP(i-13:0/i-22:0); catalysed by CDP-diacylglycerol--glycerol-3-phosphate 3-phosphatidyltransferase, mitochondrial (PGS1); EC 2.7.8.5
6. Water + PGP(i-13:0/i-22:0) => PG(i-13:0/i-22:0) + Phosphate; catalysed by Phosphatidylglycerophosphatase and protein-tyrosine phosphatase 1 (PTPMT1)
7. CDP-DG(a-15:0/i-13:0) + PG(i-13:0/i-22:0) => Cytidine monophosphate + CL(i-13:0/i-22:0/a-15:0/i-13:0); catalysed by Cardiolipin synthase (CRLS1)

Linked pathways:
Glycolysis via Dihydroxyacetone phosphate

Proteins:
Phosphatidate cytidylyltransferase 2 (CDS2, O95674); Cardiolipin synthase (CRLS1, Q9UJA2); CDP-diacylglycerol--glycerol-3-phosphate 3-phosphatidyltransferase, mitochondrial (PGS1, Q32NB8); Glycerol-3-phosphate acyltransferase 1, mitochondrial (GPAM, Q9HCL2); Glycerol-3-phosphate dehydrogenase [NAD(+)], cytoplasmic (GPD1, P21695); Phosphatidylglycerophosphatase and protein-tyrosine phosphatase 1 (PTPMT1, Q8WUK0); 1-acyl-sn-glycerol-3-phosphate acyltransferase epsilon (AGPAT5, Q9NUQ2)

Metabolites:
CDP-DG(a-15:0/i-13:0); CDP-DG(i-13:0/i-22:0); CL(i-13:0/i-22:0/a-15:0/i-13:0); Coenzyme A; Cytidine monophosphate; Cytidine triphosphate; Dihydroxyacetone phosphate; Glycerol 3-phosphate; Hydrogen Ion; Isodocosanoyl-CoA; Isotridecanoyl-CoA; LPA(i-13:0/0:0); NAD; NADH; PA(i-13:0/i-22:0); PG(i-13:0/i-22:0); PGP(i-13:0/i-22:0); Phosphate; Pyrophosphate; Water

Description:
Cardiolipin (CL) is an important component of the inner mitochondrial membrane where it constitutes about 20% of the total lipid composition. It is essential for the optimal function of numerous enzymes that are involved in mitochondrial energy metabolism. (Wikipedia) Cardiolipin biosynthesis occurs mainly in the mitochondria, but there also exists an alternative synthesis route for CDP-diacylglycerol that takes place in the endoplasmic reticulum. This second route may supplement this pathway. All membrane-localized enzymes are coloured dark green in the image. First, dihydroxyacetone phosphate (or glycerone phosphate) from glycolysis is used by the cytosolic enzyme glycerol-3-phosphate dehydrogenase [NAD(+)] to synthesize sn-glycerol 3-phosphate. Second, the mitochondrial outer membrane enzyme glycerol-3-phosphate acyltransferase esterifies an acyl-group to the sn-1 position of sn-glycerol 3-phosphate to form 1-acyl-sn-glycerol 3-phosphate (lysophosphatidic acid or LPA). Third, the enzyme 1-acyl-sn-glycerol-3-phosphate acyltransferase converts LPA into phosphatidic acid (PA or 1,2-diacyl-sn-glycerol 3-phosphate) by esterifying an acyl-group to the sn-2 position of the glycerol backbone. PA is then transferred to the inner mitochondrial membrane to continue cardiolipin synthesis. Fourth, magnesium-dependent phosphatidate cytidylyltransferase catalyzes the conversion of PA into CDP-diacylglycerol. Fifth, CDP-diacylglycerol--glycerol-3-phosphate 3-phosphatidyltransferase synthesizes phosphatidylglycerophosphate (PGP). Sixth, phosphatidylglycerophosphatase and protein-tyrosine phosphatase dephosphorylates PGP to form phosphatidylglycerol (PG). Last, cardiolipin synthase catalyzes the synthesis of cardiolipin by transferring a phosphatidyl group from a second CDP-diacylglycerol to PG. It requires a divalent metal cation cofactor. Newly synthesized cardiolipins undergo remodeling, a process carried out by the enzyme tafazzin. A mutated tafazzin gene disrupts this post-synthetic remodeling and causes Barth syndrome (BTHS), an X-linked human disease (PMID: 16973164). BTHS patients seem to lack acyl specificity and consequently, many potential cardiolipin species can exist (PMID: 16226238).

References:
PMID 16678169, PMID 21173190, PMID 22409430, PMID 18238778, PMID 16460752, PMID 24549054, PMID 7772607, PMID 14702039, PMID 17974005